One subsystem of AGORA2 Blautia sp YL58, a genome-scale metabolic model of Blautia sp YL58, version 2.01: 6 reactions and 15 genes.

1. glutamate racemase, EC 5.1.1.3
   D-Glutamate ⇌ L-glutamate  (cytosol)
   Genes: A4V09_RS17355

2. Glutamine Synthetase, EC 6.3.1.2
   ATP + L-glutamate + Ammonium → ADP + L-glutamine + H+ + phosphate  (cytosol)
   Genes: (A4V09_RS15650 or A4V09_RS20345) or (A4V09_RS21910 or A4V09_RS20445)

3. glutaminase, EC 1.4.1.13, 1.4.7.1, 3.5.1.2, 3.5.1.38, 4.3.3.6, 6.3.4.2, 6.3.5.2, 6.3.5.4, 6.3.5.5
   L-glutamine + H2O → L-glutamate + Ammonium  (cytosol)
   Genes: A4V09_RS10510 or A4V09_RS16260

4. glutamate dehydrogenase (NAD), EC 1.4.1.4
   L-glutamate + H2O + NAD+ → 2-Oxoglutarate + H+ + NADH + Ammonium  (cytosol)
   Genes: A4V09_RS13020

5. glutamate dehydrogenase (NADP), EC 1.4.1.4
   L-glutamate + H2O + NADP+ ⇌ 2-Oxoglutarate + H+ + NADPH + Ammonium  (cytosol)
   Genes: A4V09_RS12790 or A4V09_RS13020

6. L-Glutamate:NADP+ oxidoreductase (transaminating), EC 1.4.1.13
   2 L-glutamate + NADP+ ⇌ 2-Oxoglutarate + L-glutamine + H+ + NADPH  (cytosol)
   Genes: (A4V09_RS10210 or A4V09_RS22160 or A4V09_RS20370) and (A4V09_RS20365 or A4V09_RS20920 or A4V09_RS07805)

Subsystem: Glutamate metabolism